Pathway: Sulfur cycle - Francisella tularensis subsp. holarctica F92
KEGG pathway fts01320
Organism: Francisella tularensis subsp. holarctica F92 (Prokaryotes > Bacteria > other Gammaproteobacteria > Francisella)
The steps and any description are KEGG's general ones. This genome's genes are matched to them by orthology.
Only part of this genome's gene assignments is listed here.
Class: Pathway map

Reactions:
- Sulfate => Adenylyl sulfate. ATP + Sulfate <=> Diphosphate + Adenylyl sulfate (R00529, EC 2.7.7.4). Catalysed by sulfate adenylyltransferase subunit 1: F92_05735.
- Adenylyl sulfate => 3'-Phosphoadenylyl sulfate. ATP + Adenylyl sulfate <=> ADP + 3'-Phosphoadenylyl sulfate (R00509, EC 2.7.1.25). Catalysed by adenylylsulfate kinase: F92_05745.
